Tyrosine metabolism in Chlorobaculum parvum (strain NCIB 8327)
Subsystem of Path2Models BMID000000141912, a genome-scale metabolic model of Chlorobaculum parvum (strain NCIB 8327). It holds 7 reactions and 5 genes.
The model assigns no subsystems; reactions are grouped by the KEGG pathway of their KEGG reaction, so a group may be only a fragment of its pathway. Arrows are two-way because the pipeline did not curate directions.

1. Succinate-semialdehyde:NADP+ oxidoreductase, EC 1.2.1.16, 1.2.1.79
   2 H(+) + succinate(2-) + NADPH <-> 4-oxobutanoate + H2O + NADP(+)  (intracellular)
   Genes: Cpar_0386

2. Succinate-semialdehyde:NAD+ oxidoreductase, EC 1.2.1.16, 1.2.1.24
   2 H(+) + NADH(2-) + succinate(2-) <-> 4-oxobutanoate + H2O + NAD(+)  (intracellular)
   Genes: Cpar_0386

3. 3,4-dihydroxyphenylethyleneglycol:NAD+ oxidoreductase, EC 1.1.1.1
   3,4-dihydroxyphenylethyleneglycol + NAD(+) <-> H(+) + NADH(2-) + 3,4-dihydroxymandelaldehyde  (intracellular)
   Genes: Cpar_1277

4. L-tyrosine:2-oxoglutarate aminotransferase, EC 2.6.1.1, 2.6.1.5, 2.6.1.57, 2.6.1.9
   2-oxoglutarate + L-tyrosine zwitterion <-> 3-(4-hydroxyphenyl)pyruvate + L-glutamate  (intracellular)
   Genes: Cpar_1246 or Cpar_1261

5. L-Tyrosine:oxygen oxidoreductase (deaminating), EC 1.4.3.2
   H(+) + H2O + dioxygen + L-tyrosine zwitterion <-> H(+) + NH4(+) + 3-(4-hydroxyphenyl)pyruvate + hydrogen peroxide  (intracellular)
   Genes: Cpar_1246 or Cpar_1261

6. L-tyrosine:pyruvate aminotransferase, EC 2.6.1.58
   pyruvate + L-tyrosine zwitterion <-> 3-(4-hydroxyphenyl)pyruvate + L-alanine zwitterion  (intracellular)
   Genes: Cpar_1246 or Cpar_1261

7. 4-fumarylacetoacetate fumarylhydrolase, EC 3.7.1.2
   H2O + 4-fumarylacetoacetate(2-) <-> H(+) + acetoacetate + fumarate(2-)  (intracellular)
   Genes: MetaCyc_GH95_1007_MONOMER

Genes: Cpar_0386, Cpar_1277, Cpar_1246, Cpar_1261, MetaCyc_GH95_1007_MONOMER